One subsystem of EMBL GEMs Propionibacterium acnes KPA171202, a genome-scale metabolic model of Propionibacterium acnes KPA171202: 3 reactions and 2 genes.
The model file names no subsystems; reactions are grouped by the subsystem or pathway that their identifiers have in BiGG, VMH, KEGG or MetaCyc, so a group may be only a fragment of its pathway.

reaction | equation | compartment | EC | gene rule | PMID
Galactose 1 phosphate uridylyltransferase | Alpha-D-Galactose 1-phosphate + H+ + UTP <-> Diphosphate + UDPgalactose | cytosol | 2.7.7.64 | WP_002530901.1 | -
Beta-glucuronidase (tryptophanyl) | H2O + Tryptophanyl-beta-D-glucuronide -> D-Glucuronate + H+ + L-Tryptophan | cytosol | - | WP_002518535.1 | -
Glucuronosyltransferase (tryptophanyl) | L-Tryptophan + UDP-D-glucuronate <-> UDP + Tryptophanyl-beta-D-glucuronide | cytosol | - | - | -

Subsystem: Galactose metabolism